One subsystem of No description (dengxiao01/model_contorl), a genome-scale metabolic model of Methanocaldococcus jannaschii DSM 2661: 6 reactions and 5 genes.
The model file names no subsystems; reactions are grouped by the subsystem or pathway that their identifiers have in BiGG, VMH, KEGG or MetaCyc, so a group may be only a fragment of its pathway.

1. mnxr144996, EC 2.6.1.16
   alpha-D-glucosamine 6-phosphate + L-glutamate <=> beta-D-fructose 6-phosphate + L-glutamine  (generic compartment 1)
   Genes: glmS;MJ1420

2. mnxr152100, EC 1.1.1.-, 1.1.1.336
   2 NADH + UDP-N-acetyl-alpha-D-mannosaminouronate + 3 H(+) <=> UDP-N-acetyl-alpha-D-mannosamine + 2 NAD(+) + H2O  (generic compartment 1)
   Genes: wecC;MJ0428

3. mnxr151539, EC 5.1.3.14
   UDP-N-acetyl-alpha-D-mannosamine <=> UDP-N-acetyl-alpha-D-glucosamine  (generic compartment 1)
   Genes: wecB;MJ1504

4. mnxr106519, EC 2.7.7.23
   UTP + N-acetyl-alpha-D-glucosamine 1-phosphate + H(+) <=> UDP-N-acetyl-alpha-D-glucosamine + diphosphate  (generic compartment 1)
   Genes: glmU;MJ1101

5. mnxr188639, EC 5.4.2.10
   alpha-D-glucosamine 6-phosphate <=> alpha-D-glucosamine 1-phosphate  (generic compartment 1)
   Genes: glmM;MJ1100

6. mnxr109490, EC 2.3.1.157, 2.3.1.4
   acetyl-CoA + alpha-D-glucosamine 1-phosphate <=> N-acetyl-alpha-D-glucosamine 1-phosphate + H(+) + CoA  (generic compartment 1)
   Genes: glmU;MJ1101

Subsystem: Cell Envelope Biosynthesis